AGORA2 Streptococcus pneumoniae 2080076: Purine catabolism
Organism: Streptococcus pneumoniae 2080076
7 reactions and 6 genes.

1. 5aizc decarboxylase, EC 4.1.1.21
   5-amino-1-(5-phospho-D-ribosyl)imidazole-4-carboxylate + H+ → 5-amino-1-(5-phospho-D-ribosyl)imidazole + CO2  (cytosol)
   Genes: (AMCSP16_RS03545 and AMCSP16_RS03550) or AMCSP16_RS03550 or AMCSP16_RS03545

2. Purine-Nucleoside Phosphorylase (Deoxyadenosine), EC 2.4.2.1
   2-deoxyadenosine + phosphate ⇌ 2-Deoxy-D-ribose 1-phosphate + Adenine  (cytosol)
   Genes: AMCSP16_RS06820 or AMCSP16_RS06800

3. Purine-Nucleoside Phosphorylase (Deoxyguanosine), EC 2.4.2.1, 2.4.2.4
   Deoxyguanosine + phosphate ⇌ 2-Deoxy-D-ribose 1-phosphate + Guanine  (cytosol)
   Genes: AMCSP16_RS06820 or AMCSP16_RS06800

4. Purine-Nucleoside Phosphorylase (Deoxyinosine), EC 2.4.2.1, 2.4.2.4
   Deoxyinosine + phosphate ⇌ 2-Deoxy-D-ribose 1-phosphate + Hypoxanthine  (cytosol)
   Genes: AMCSP16_RS06800 or AMCSP16_RS06820

5. Purine-Nucleoside Phosphorylase (Inosine), EC 2.4.2.1, 2.4.2.15
   Inosine + phosphate ⇌ Hypoxanthine + alpha-D-Ribose 1-phosphate  (cytosol)
   Genes: AMCSP16_RS06800 or AMCSP16_RS06820

6. Purine-Nucleoside Phosphorylase (Guanosine), EC 2.4.2.1, 2.4.2.15
   Guanosine + phosphate ⇌ Guanine + alpha-D-Ribose 1-phosphate  (cytosol)
   Genes: AMCSP16_RS06820 or AMCSP16_RS06800

7. xanthine phosphoribosyltransferase, EC 2.4.2.22, 2.4.2.8
   5-Phospho-alpha-D-ribose 1-diphosphate + Xanthine → Diphosphate + Xanthosine 5-phosphate  (cytosol)
   Genes: AMCSP16_RS13510 or AMCSP16_RS11325

Genes: AMCSP16_RS03545, AMCSP16_RS03550, AMCSP16_RS06820, AMCSP16_RS06800, AMCSP16_RS13510, AMCSP16_RS11325